Pathway: Polyketide sugar unit biosynthesis - Lactobacillus delbrueckii subsp. bulgaricus 2038
KEGG pathway ldl00523
Organism: Lactobacillus delbrueckii subsp. bulgaricus 2038 (Prokaryotes > Bacteria > Bacilli > Lactobacillus)
Derived from the reference map by orthology, which does not show that the pathway is active here.
Class: Metabolism > Metabolism of terpenoids and polyketides

dTDP-L-Rha biosynthesis, Glc-1P => dTDP-L-Rha (module M00793, partly present)
(1) D-Glucose 1-phosphate => dTDP-glucose. dTTP + D-Glucose 1-phosphate <=> Diphosphate + dTDP-glucose (R02328, EC 2.7.7.24). Catalysed by glucose-1-phosphate thymidylyltransferase: LBU_1446.
(2) dTDP-glucose => dTDP-4-oxo-6-deoxy-D-glucose. dTDP-glucose <=> dTDP-4-oxo-6-deoxy-D-glucose + H2O (R06513, EC 4.2.1.46). Catalysed by dTDP-glucose 4,6-dehydratase: LBU_1614.
(3) dTDP-4-oxo-6-deoxy-D-glucose => dTDP-4-dehydro-beta-L-rhamnose. Reaction R06514. No gene is listed for this step.
(4) dTDP-4-dehydro-beta-L-rhamnose => dTDP-L-rhamnose. Reaction R02777. No gene is listed for this step.
